# Cardiolipin Biosynthesis CL(a-13:0/14:0/i-20:0/22:0) (SMP0675588)

Organism: Rattus norvegicus
Category: Metabolite Pathway / Metabolic
Propagated by homology from SMP0230861

## Summary
Cardiolipin (CL) is an important component of the inner mitochondrial membrane where it constitutes about 20% of the total lipid composition. It is essential for the optimal function of numerous enzymes that are involved in mitochondrial energy metabolism (Wikipedia). Cardiolipin biosynthesis occurs mainly in the mitochondria, but there also exists an alternative synthesis route for CDP-diacylglycerol that takes place in the endoplasmic reticulum. This second route may supplement this pathway. All membrane-localized enzymes are coloured dark green in the image. First, dihydroxyacetone phosphate (or glycerone phosphate) from glycolysis is used by the cytosolic enzyme glycerol-3-phosphate dehydrogenase [NAD(+)] to synthesize sn-glycerol 3-phosphate. Second, the mitochondrial outer membrane enzyme glycerol-3-phosphate acyltransferase esterifies an acyl-group to the sn-1 position of sn-glycerol 3-phosphate to form 1-acyl-sn-glycerol 3-phosphate (lysophosphatidic acid or LPA). Third, the enzyme 1-acyl-sn-glycerol-3-phosphate acyltransferase converts LPA into phosphatidic acid (PA or 1,2-diacyl-sn-glycerol 3-phosphate) by esterifying an acyl-group to the sn-2 position of the glycerol backbone. PA is then transferred to the inner mitochondrial membrane to continue cardiolipin synthesis. Fourth, magnesium-dependent phosphatidate cytidylyltransferase catalyzes the conversion of PA into CDP-diacylglycerol. Fifth, CDP-diacylglycerol--glycerol-3-phosphate 3-phosphatidyltransferase synthesizes phosphatidylglycerophosphate (PGP). Sixth, phosphatidylglycerophosphatase and protein-tyrosine phosphatase dephosphorylates PGP to form phosphatidylglycerol (PG). Last, cardiolipin synthase catalyzes the synthesis of cardiolipin by transferring a phosphatidyl group from a second CDP-diacylglycerol to PG. It requires a divalent metal cation cofactor.

## References
PMID 15057822, PMID 22673903, PMID 15489334, PMID 15632090